# Cardiolipin Biosynthesis CL(i-14:0/a-17:0/i-13:0/i-17:0)[rac] (SMP0421925)

Organism: Mus musculus
Category: Metabolite Pathway / Metabolic

## Description
Cardiolipin (CL) is an important component of the inner mitochondrial membrane where it constitutes about 20% of the total lipid composition. It is essential for the optimal function of numerous enzymes that are involved in mitochondrial energy metabolism (Wikipedia). Cardiolipin biosynthesis occurs mainly in the mitochondria, but there also exists an alternative synthesis route for CDP-diacylglycerol that takes place in the endoplasmic reticulum. This second route may supplement this pathway. All membrane-localized enzymes are coloured dark green in the image. First, dihydroxyacetone phosphate (or glycerone phosphate) from glycolysis is used by the cytosolic enzyme glycerol-3-phosphate dehydrogenase [NAD(+)] to synthesize sn-glycerol 3-phosphate. Second, the mitochondrial outer membrane enzyme glycerol-3-phosphate acyltransferase esterifies an acyl-group to the sn-1 position of sn-glycerol 3-phosphate to form 1-acyl-sn-glycerol 3-phosphate (lysophosphatidic acid or LPA). Third, the enzyme 1-acyl-sn-glycerol-3-phosphate acyltransferase converts LPA into phosphatidic acid (PA or 1,2-diacyl-sn-glycerol 3-phosphate) by esterifying an acyl-group to the sn-2 position of the glycerol backbone. PA is then transferred to the inner mitochondrial membrane to continue cardiolipin synthesis. Fourth, magnesium-dependent phosphatidate cytidylyltransferase catalyzes the conversion of PA into CDP-diacylglycerol. Fifth, CDP-diacylglycerol--glycerol-3-phosphate 3-phosphatidyltransferase synthesizes phosphatidylglycerophosphate (PGP). Sixth, phosphatidylglycerophosphatase and protein-tyrosine phosphatase dephosphorylates PGP to form phosphatidylglycerol (PG). Last, cardiolipin synthase catalyzes the synthesis of cardiolipin by transferring a phosphatidyl group from a second CDP-diacylglycerol to PG. It requires a divalent metal cation cofactor.

## Reactions among these elements
1. Dihydroxyacetone phosphate + NADH => Glycerol 3-phosphate + NAD; catalyst: Glycerol-3-phosphate dehydrogenase [NAD(+)], cytoplasmic (Gpd1)
2. Isotetradecanoyl-CoA + Glycerol 3-phosphate => Coenzyme A + LysoPA(i-14:0/0:0); catalyst: Glycerol-3-phosphate acyltransferase
3. LysoPA(i-14:0/0:0) + Anteisoheptadecanoyl-CoA => PA(i-14:0/a-17:0) + Coenzyme A; catalyst: 1-Acyl-sn-glycerol-3-phosphate acyltransferase epsilon
4. Cytidine triphosphate + PA(i-14:0/a-17:0) => Pyrophosphate + CDP-DG(i-14:0/a-17:0); catalyst: Phosphatidate cytidylyltransferase 2
5. CDP-DG(i-14:0/a-17:0) + Glycerol 3-phosphate => PGP(i-14:0/a-17:0) + Cytidine monophosphate; catalyst: CDP-diacylglycerol--glycerol-3-phosphate 3-phosphatidyltransferase, mitochondrial

## Proteins
Glycerol-3-phosphate dehydrogenase [NAD(+)], cytoplasmic (Gpd1, P13707); Glycerol-3-phosphate dehydrogenase [NAD(+)], cytoplasmic (Gpd1, Q5DTS5); 1-Acyl-sn-glycerol-3-phosphate acyltransferase epsilon (Agpat5, Q9D1E8); 1-acyl-sn-glycerol-3-phosphate acyltransferase epsilon (Agpat5, Q8CGN6); Phosphatidate cytidylyltransferase 2 (Cds2, Q99L43); Phosphatidate cytidylyltransferase 2 (Cds2, Q6NSU1); CDP-diacylglycerol--glycerol-3-phosphate 3-phosphatidyltransferase, mitochondrial (Pgs1, Q8BHF7); CDP-diacylglycerol--glycerol-3-phosphate 3-phosphatidyltransferase, mitochondrial (Pgs1, Q8R4R7); Phosphatidylglycerophosphatase and protein-tyrosine phosphatase 1 (Ptpmt1, Q66GT5); Phosphatidylglycerophosphatase and protein-tyrosine phosphatase 1 (Ptpmt1, Q9D622); Glycerol-3-phosphate acyltransferase; Cardiolipin synthase

## Genes in the diagram
Gpam, Crls1

## Metabolites
Anteisoheptadecanoyl-CoA; CDP-DG(i-13:0/i-17:0); CDP-DG(i-14:0/a-17:0); Coenzyme A; Cytidine monophosphate; Cytidine triphosphate; Dihydroxyacetone phosphate; Glycerol 3-phosphate; Hydrogen Ion; Isotetradecanoyl-CoA; LysoPA(i-14:0/0:0); NAD; NADH; PA(i-14:0/a-17:0); PG(16:0/16:0); PGP(i-14:0/a-17:0); Phosphate; Pyrophosphate; Water

## References
PMID 3027100, PMID 3755721, PMID 3015943, PMID 1721057, PMID 16682971, PMID 16141072